Glutathione metabolism in Lacticaseibacillus paracasei subsp. paracasei Lpp22
Subsystem of Lactobacillus paracasei subsp. paracasei Lpp22 (Tjmoutinho/Lactobacillus), a genome-scale metabolic model of Lacticaseibacillus paracasei subsp. paracasei Lpp22. It holds 5 reactions and 5 genes.
The model file names no subsystems; reactions are grouped by the subsystem or pathway that their identifiers have in BiGG, VMH, KEGG or MetaCyc, so a group may be only a fragment of its pathway.

- H2O + Cys-Gly <-> Glycine + L-Cysteine in the cytosol. L-cysteinylglycine dipeptidase (EC 3.4.11.1, 3.4.11.2, 3.4.11.23), encoded by 1256221_._3_._peg_._425 or 1256221_._3_._peg_._1155.
- ATP + L-Glutamate + L-Cysteine -> ADP + Phosphate + H+ + gamma-Glutamylcysteine in the cytosol. L-Glutamate:L-cysteine gamma-ligase (ADP-forming) (EC 6.3.2.2), encoded by 1256221_._3_._peg_._1336.
- L-Glutamate + Cys-Gly -> H2O + GSH in the cytosol. glutathione gamma-glutamylaminopeptidase (EC 2.3.2.2, 3.4.19.13), no gene assigned.
- H2O2 + 2 GSH -> 2 H2O + Oxidized glutathione in the cytosol. Glutathione:hydrogen-peroxide oxidoreductase (EC 1.11.1.9), encoded by 1256221_._3_._peg_._1231 or 1256221_._3_._peg_._1231.
- 2 GSH + H2S2O3 <-> H+ + Sulfite + Oxidized glutathione + H2S in the cytosol. Thiosulfate:thiol sulfurtransferase (EC 2.8.1.3), encoded by 1256221_._3_._peg_._812.

Genes: 1256221_._3_._peg_._1336, 1256221_._3_._peg_._425, 1256221_._3_._peg_._1155, 1256221_._3_._peg_._1231, 1256221_._3_._peg_._812